Fructose and mannose metabolism in Saccharomyces cerevisiae S288C
Subsystem of Results_151012_glucose_0.25_iMM904_NADcorrected_1127_FTHFLm_YPD (tlawrence3/Tasmanian-Devil), a genome-scale metabolic model of Saccharomyces cerevisiae S288C. It holds 5 reactions and 6 genes.
The model file names no subsystems; reactions are grouped by the subsystem or pathway that their identifiers have in BiGG, VMH, KEGG or MetaCyc, so a group may be only a fragment of its pathway.

- GTP + H + D Mannose 1 phosphate → GDP D mannose + Diphosphate in the cytosol. Mannose 1 phosphate guanylyltransferase (EC 2.7.7.13), encoded by PSA1 [YDL055C].
- D_Glucose + H + Nicotinamide adenine dinucleotide phosphate reduced → NADP+ + D_Sorbitol in the cytosol. D sorbitol reductase (EC 1.1.1.19, 1.1.1.2, 1.1.1.21), encoded by GRE3 [YHR104W].
- NAD+ + D_Sorbitol → D_Fructose + H + Nicotinamide adenine dinucleotide reduced in the cytosol. D sorbitol dehydrogenase  D fructose producing (EC 1.1.1.14, 1.1.1.15), encoded by SOR1 [YJR159W].
- D Fructose 2 6 bisphosphate + H2O → D Fructose 6 phosphate + Phosphate in the cytosol. Fructose 2 6 bisphosphate 2 phosphatase (EC 3.1.3.46), encoded by FBP26 [YJL155C].
- ATP + D Fructose 6 phosphate → ADP + D Fructose 2 6 bisphosphate + H in the cytosol. 6 phosphofructo 2 kinase (EC 2.7.1.105), encoded by PFK26 [YIL107C] or PFK27 [YOL136C].

Genes: FBP26, PSA1, PFK26, PFK27, SOR1, GRE3